Cardiolipin Biosynthesis CL(i-14:0/a-15:0/19:0/i-21:0) (SMP0417983)

Organism: Mus musculus
Category: Metabolite Pathway / Metabolic

Summary:
Cardiolipin (CL) is an important component of the inner mitochondrial membrane where it constitutes about 20% of the total lipid composition. It is essential for the optimal function of numerous enzymes that are involved in mitochondrial energy metabolism (Wikipedia). Cardiolipin biosynthesis occurs mainly in the mitochondria, but there also exists an alternative synthesis route for CDP-diacylglycerol that takes place in the endoplasmic reticulum. This second route may supplement this pathway. All membrane-localized enzymes are coloured dark green in the image. First, dihydroxyacetone phosphate (or glycerone phosphate) from glycolysis is used by the cytosolic enzyme glycerol-3-phosphate dehydrogenase [NAD(+)] to synthesize sn-glycerol 3-phosphate. Second, the mitochondrial outer membrane enzyme glycerol-3-phosphate acyltransferase esterifies an acyl-group to the sn-1 position of sn-glycerol 3-phosphate to form 1-acyl-sn-glycerol 3-phosphate (lysophosphatidic acid or LPA). Third, the enzyme 1-acyl-sn-glycerol-3-phosphate acyltransferase converts LPA into phosphatidic acid (PA or 1,2-diacyl-sn-glycerol 3-phosphate) by esterifying an acyl-group to the sn-2 position of the glycerol backbone. PA is then transferred to the inner mitochondrial membrane to continue cardiolipin synthesis. Fourth, magnesium-dependent phosphatidate cytidylyltransferase catalyzes the conversion of PA into CDP-diacylglycerol. Fifth, CDP-diacylglycerol--glycerol-3-phosphate 3-phosphatidyltransferase synthesizes phosphatidylglycerophosphate (PGP). Sixth, phosphatidylglycerophosphatase and protein-tyrosine phosphatase dephosphorylates PGP to form phosphatidylglycerol (PG). Last, cardiolipin synthase catalyzes the synthesis of cardiolipin by transferring a phosphatidyl group from a second CDP-diacylglycerol to PG. It requires a divalent metal cation cofactor.

References:
PMID 3027100, PMID 3755721, PMID 3015943, PMID 1721057, PMID 16682971, PMID 16141072